Murein Recycling in Prevotella denticola F0289
Subsystem of EMBL GEMs Prevotella denticola F0289, a genome-scale metabolic model of Prevotella denticola F0289. It holds 10 reactions and 8 genes.
The model file names no subsystems; reactions are grouped by the subsystem or pathway that their identifiers have in BiGG, VMH, KEGG or MetaCyc, so a group may be only a fragment of its pathway.

reaction | equation | compartment | EC | gene rule | PMID
L-alanyl-gamma-L-glutamate peptidase | L-alanine-L-glutamate + H2O => L-Alanine + L-Glutamate | cytosol | 3.4.13.18 | WP_004351451.1 or WP_013671580.1 | -
Murein D,D-endopeptidase (murein5px4p) (periplasm) | H2O + Two disacharide linked murein units, pentapeptide crosslinked tetrapeptide (A2pm->D-ala) (middle of chain) => Two linked disacharide pentapeptide and tetrapeptide murein units (uncrosslinked, middle of chain) | periplasm | - | WP_013671653.1 | -
Murein D,D-endopeptidase (murein4px4px4p) (periplasm) | H2O + Three disacharide linked murein units (tetrapeptide crosslinked tetrapeptide (A2pm->D-ala) & tetrapeptide corsslinked tetrapeptide (A2pm->D-ala)) (middle of chain) => Three disacharide linked murein units (tetrapeptide crosslinked tetrapeptide (A2pm->D-ala), one uncrosslinked tetrapaptide) (middle of chain) | periplasm | - | WP_013671653.1 | -
Murein lytic transglycosylase (murein4px4p4p) (periplasm) | Three disacharide linked murein units (tetrapeptide crosslinked tetrapeptide (A2pm->D-ala), one uncrosslinked tetrapaptide) (middle of chain) => N-Acetyl-D-glucosamine(anhydrous)N-Acetylmuramyl-tetrapeptide + Two disacharide linked murein units, tetrapeptide corsslinked tetrapeptide (A2pm->D-ala) (middle of chain) | periplasm | - | - | -
N-Acetyl-D-glucosamine(anhydrous)N-Acetylmuramyl-tetrapeptide amidase (periplasm) | N-Acetyl-D-glucosamine(anhydrous)N-Acetylmuramyl-tetrapeptide + H2O => L-alanine-D-glutamate-meso-2,6-diaminoheptanedioate-D-alanine + N-Acetyl-D-glucosamine(anhydrous)N-Acetylmuramic acid | periplasm | - | WP_013672227.1 | -
Murein D,D-endopeptidase (murein4px4p) (periplasm) | H2O + Two disacharide linked murein units, tetrapeptide corsslinked tetrapeptide (A2pm->D-ala) (middle of chain) => Two linked disacharide tetrapeptide murein units (uncrosslinked, middle of chain) | periplasm | - | WP_013671653.1 | -
Murein lytic transglycosylase (murein4p4p) (periplasm) | Two linked disacharide tetrapeptide murein units (uncrosslinked, middle of chain) => 2 N-Acetyl-D-glucosamine(anhydrous)N-Acetylmuramyl-tetrapeptide | periplasm | - | - | -
Murein L,D-endopeptidase (murein5px3p) (periplasm) | H2O + Two disacharide linked murein units, pentapeptide corsslinked tripeptide (A2pm->A2pm) (middle of chain) => Two linked disacharide pentapeptide and tripeptide murein units (uncrosslinked, middle of chain) | periplasm | - | WP_004353344.1 or WP_013671225.1 or WP_013672013.1 or WP_044112291.1 | -
Murein lytic transglycosylase (murein4p3p) (periplasm) | Two linked disacharide tetrapeptide and tripeptide murein units (uncrosslinked, middle of chain) => N-Acetyl-D-glucosamine(anhydrous)N-Acetylmuramyl-tripeptide + N-Acetyl-D-glucosamine(anhydrous)N-Acetylmuramyl-tetrapeptide | periplasm | - | - | -
N-Acetyl-D-glucosamine(anhydrous)N-Acetylmuramyl-tripeptide amidase (periplasm) | N-Acetyl-D-glucosamine(anhydrous)N-Acetylmuramyl-tripeptide + H2O => L-alanine-D-glutamate-meso-2,6-diaminoheptanedioate + N-Acetyl-D-glucosamine(anhydrous)N-Acetylmuramic acid | periplasm | - | WP_013672227.1 | -